Pathway: Citrate cycle (TCA cycle) - Mycobacterium sp. MOTT36Y
KEGG pathway mmm00020
Organism: Mycobacterium sp. MOTT36Y (Prokaryotes > Bacteria > Actinomycetota > Mycobacterium)
The steps and any description are KEGG's general ones. This genome's genes are matched to them by orthology.
Class: Metabolism > Carbohydrate metabolism

Citrate cycle (TCA cycle, Krebs cycle) (module M00009, complete in this genome)
(1) Acetyl-CoA + Oxaloacetate <=> Citrate. Citrate + CoA <=> Acetyl-CoA + H2O + Oxaloacetate (R00351, EC 2.3.3.1, 2.3.3.5). Catalysed by citrate synthase: W7S_01470, W7S_04370, gltA (W7S_04385).
(2) Citrate <=> Isocitrate. Citrate <=> cis-Aconitate + H2O (R01325, EC 4.2.1.3). Catalysed by aconitate hydratase: W7S_09195, W7S_15605. Then: Isocitrate <=> cis-Aconitate + H2O (R01900, EC 4.2.1.3). Catalysed by aconitate hydratase: W7S_09195, W7S_15605. Alternatively: Citrate <=> Isocitrate (R01324, EC 4.2.1.3). Catalysed by aconitate hydratase: W7S_09195, W7S_15605.
(3) Isocitrate => 2-Oxoglutarate. Isocitrate + NADP+ <=> Oxalosuccinate + NADPH + H+ (R01899, EC 1.1.1.42). Catalysed by isocitrate dehydrogenase: W7S_20855, W7S_20860. Then: Oxalosuccinate <=> 2-Oxoglutarate + CO2 (R00268, EC 1.1.1.42). Catalysed by isocitrate dehydrogenase: W7S_20855, W7S_20860. Alternatively: Isocitrate + NADP+ <=> 2-Oxoglutarate + CO2 + NADPH + H+ (R00267, EC 1.1.1.42). Catalysed by isocitrate dehydrogenase: W7S_20855, W7S_20860.
(4) 2-Oxoglutarate + Enzyme N6-(lipoyl)lysine => [Dihydrolipoyllysine-residue succinyltransferase] S-succinyldihydrolipoyllysine. 2-Oxoglutarate + Thiamin diphosphate <=> 3-Carboxy-1-hydroxypropyl-ThPP + CO2 (R00621, EC 1.2.4.2). Catalysed by multifunctional 2-oxoglutarate metabolism enzyme: kgd (W7S_06310). Then: 3-Carboxy-1-hydroxypropyl-ThPP + Enzyme N6-(lipoyl)lysine <=> [Dihydrolipoyllysine-residue succinyltransferase] S-succinyldihydrolipoyllysine + Thiamin diphosphate (R03316, EC 1.2.4.2). Catalysed by multifunctional 2-oxoglutarate metabolism enzyme: kgd. Alternatively: 2-Oxoglutarate + Enzyme N6-(lipoyl)lysine <=> [Dihydrolipoyllysine-residue succinyltransferase] S-succinyldihydrolipoyllysine + CO2 (R01700, EC 1.2.4.2). Catalysed by multifunctional 2-oxoglutarate metabolism enzyme: kgd.
(5) [Dihydrolipoyllysine-residue succinyltransferase] S-succinyldihydrolipoyllysine <=> Succinyl-CoA + Enzyme N6-(dihydrolipoyl)lysine. Succinyl-CoA + Enzyme N6-(dihydrolipoyl)lysine <=> CoA + [Dihydrolipoyllysine-residue succinyltransferase] S-succinyldihydrolipoyllysine (R02570, EC 2.3.1.61). Catalysed by multifunctional 2-oxoglutarate metabolism enzyme: kgd.
(6) Enzyme N6-(dihydrolipoyl)lysine <=> Enzyme N6-(lipoyl)lysine. Enzyme N6-(dihydrolipoyl)lysine + NAD+ <=> Enzyme N6-(lipoyl)lysine + NADH + H+ (R07618, EC 1.8.1.4). Catalysed by dihydrolipoyl dehydrogenase: W7S_23020.
- Alternative to steps 4-5: 2-Oxoglutarate <=> Succinyl-CoA. 2 Reduced ferredoxin + Succinyl-CoA + CO2 + 2 H+ <=> 2 Oxidized ferredoxin + 2-Oxoglutarate + CoA (R01197, EC 1.2.7.11, 1.2.7.3). Catalysed by 2-oxoglutarate/2-oxoacid ferredoxin oxidoreductase subunit alpha: W7S_07555; 2-oxoglutarate/2-oxoacid ferredoxin oxidoreductase subunit beta: W7S_07560.
(7) Succinyl-CoA <=> Succinate. ATP + Succinate + CoA <=> ADP + Orthophosphate + Succinyl-CoA (R00405, EC 6.2.1.5). Catalysed by succinyl-CoA synthetase alpha subunit: W7S_04670; succinyl-CoA synthetase beta subunit: sucC (W7S_04665).
(8) Succinate <=> Fumarate. Quinone + Succinate <=> Hydroquinone + Fumarate (R02164, EC 1.3.5.1). Catalysed by succinate dehydrogenase flavoprotein subunit: sdhA (W7S_20785), sdhA (W7S_24145); succinate dehydrogenase iron-sulfur subunit: W7S_09215, sdhB (W7S_20790), W7S_24150; succinate dehydrogenase cytochrome b subunit: W7S_20775; succinate dehydrogenase membrane anchor subunit: W7S_20780.
(9) Fumarate <=> (S)-Malate. (S)-Malate <=> Fumarate + H2O (R01082, EC 4.2.1.2). Catalysed by fumarate hydratase, class II: fumC (W7S_05510).
(10) (S)-Malate => Oxaloacetate. (S)-Malate + NAD+ <=> Oxaloacetate + NADH + H+ (R00342, EC 1.1.1.37). Catalysed by malate dehydrogenase: W7S_06285. Alternatively: (S)-Malate + Quinone <=> Oxaloacetate + Hydroquinone (R00361, EC 1.1.5.4). Catalysed by malate dehydrogenase (quinone): W7S_17680.

Pyruvate oxidation, pyruvate => acetyl-CoA (module M00307, complete in this genome)
(1) Pyruvate + Thiamin diphosphate => 2-(alpha-Hydroxyethyl)thiamine diphosphate. Pyruvate + Thiamin diphosphate <=> 2-(alpha-Hydroxyethyl)thiamine diphosphate + CO2 (R00014, EC 1.2.4.1). Catalysed by pyruvate dehydrogenase E1 component: W7S_08080, aceE (W7S_10265).
(2) 2-(alpha-Hydroxyethyl)thiamine diphosphate + Enzyme N6-(lipoyl)lysine <=> [Dihydrolipoyllysine-residue acetyltransferase] S-acetyldihydrolipoyllysine + Thiamin diphosphate (R03270, EC 1.2.4.1). Catalysed by pyruvate dehydrogenase E1 component: W7S_08080, aceE.
(3) [Dihydrolipoyllysine-residue acetyltransferase] S-acetyldihydrolipoyllysine <=> Acetyl-CoA + Enzyme N6-(dihydrolipoyl)lysine. Acetyl-CoA + Enzyme N6-(dihydrolipoyl)lysine <=> CoA + [Dihydrolipoyllysine-residue acetyltransferase] S-acetyldihydrolipoyllysine (R02569, EC 2.3.1.12). Catalysed by pyruvate dehydrogenase E2 component (dihydrolipoyllysine-residue acetyltransferase): W7S_08160, W7S_10565.
- Alternative to steps 1-3: Pyruvate => Acetyl-CoA. Pyruvate + CoA + NAD+ <=> Acetyl-CoA + CO2 + NADH + H+ (R00209, EC 1.2.1.104). Catalysed by pyruvate dehydrogenase E1 component: W7S_08080, aceE; dihydrolipoyl dehydrogenase: W7S_23020; pyruvate dehydrogenase E2 component (dihydrolipoyllysine-residue acetyltransferase): W7S_08160, W7S_10565. Alternatively: 2 Reduced ferredoxin + Acetyl-CoA + CO2 + 2 H+ <=> 2 Oxidized ferredoxin + Pyruvate + CoA (R01196, EC 1.2.7.11). Catalysed by 2-oxoglutarate/2-oxoacid ferredoxin oxidoreductase subunit alpha: W7S_07555; 2-oxoglutarate/2-oxoacid ferredoxin oxidoreductase subunit beta: W7S_07560.
(4) Enzyme N6-(dihydrolipoyl)lysine <=> Enzyme N6-(lipoyl)lysine. Reaction R07618 (W7S_23020), as in step 6 of module M00009.

Further reactions
- Oxaloacetate => Phosphoenolpyruvate. GTP + Oxaloacetate <=> GDP + Phosphoenolpyruvate + CO2 (R00431, EC 4.1.1.32). Catalysed by phosphoenolpyruvate carboxykinase (GTP): W7S_24470.
- Oxaloacetate => Phosphoenolpyruvate. ITP + Oxaloacetate <=> IDP + Phosphoenolpyruvate + CO2 (R00726, EC 4.1.1.32). Catalysed by phosphoenolpyruvate carboxykinase (GTP): W7S_24470.
- Pyruvate => Oxaloacetate. ATP + Pyruvate + HCO3- <=> ADP + Orthophosphate + Oxaloacetate (R00344, EC 6.4.1.1). Catalysed by pyruvate carboxylase: W7S_01465.

Modules complete in this genome
- Citrate cycle, first carbon oxidation, oxaloacetate => 2-oxoglutarate (M00010)
- Citrate cycle, second carbon oxidation, 2-oxoglutarate => oxaloacetate (M00011)
- Gluconeogenesis, oxaloacetate => fructose-6P (M00003)
- Citrate cycle (TCA cycle, Krebs cycle) (M00009)
- Pyruvate oxidation, pyruvate => acetyl-CoA (M00307)
- Methylcitrate cycle (M00982)
